SRR9220557.asm1 (Gibbons-Lab/2021_microbiome_course_data): Exchange and demand reactions
Organism: an organism or community that the file does not name
217 reactions.

Boundary reactions, cytosol, leaves the system: P-Cresol; Lipoate (protein bound).

Boundary reactions, extracellular space, both ways: (R)-Propane-1,2-diol; (S)-Propane-1,2-diol; 2-Dehydro-3-deoxy-D-gluconate; N 2 methyl 3 5 dinitrophenyl 4 methyl 3 5 dinitroaniline; 2 methylpropanoic acid; N N bis 3 5 dinitrotolyl amine; 3 AMP; 3 CMP; Guanosine 3 phosphate; 3 methylbutanoic acid; 3 UMP; 4-Aminobutanoate; 4-Amino-5-hydroxymethyl-2-methylpyrimidine; 4-Hydroxy-benzyl alcohol; Trans 4 Hydroxy L proline; 5'-deoxyribose; 5-Methylthio-D-ribose; L-alanine-D-glutamate-meso-2,6-diaminoheptanedioate-D-alanine; Alpha L Arabinan; 3 Hydroxy 4Z decenic acid; 3 hydroxydecanoic acid; 3 hydroxyhexanoic acid; 3 Hydroxypentanoic acid; 3 Hydroxytetradecanoic acid; D-Arabitol; L Arabinitol; L Arabinitol; Acetoacetate; Acetaldehyde; N-Acetyl-D-glucosamine; N-Acetyl-D-mannosamine; N-Acetylneuraminate; R Acetoin; Adenine; 2-Oxoglutarate; Beta-Alanine; Ala L asp L; Ala L glu L; D-Alanine; L-Alanine; D-Alanyl-D-alanine; N-Acetyl-D-glucosamine(anhydrous)N-Acetylmuramic acid; L-Arabinose; Arbutin 6-phosphate; Arbutin; L-Arginine; L-Asparagine; L-Aspartate; Biotin; Benzoate; Benzaldehyde; Benzyl alcohol; Calcium; Cellobiose; Cys Gly; Choline; Citrate; Chloride; CMP; CO2; Carbon monoxide; Co2+; 4-Cresol; Copper; L-Cysteine; Decanoate (n-C10:0); Dextrin; 4,5-dihydroxy-2,3-pentanedione; Deoxyribose; Enterochelin; Ethanolamine; Fe2+; Iron (Fe3+); Ferrypyoverdine P putida KT2440 specific; Fe-enterobactin; Folate; D-Fructose; L-fuculose; D-Glucose 1-phosphate; Sn-Glycero-3-phosphocholine; Sn-Glycero-3-phosphoethanolamine; Glycerophosphoglycerol; Sn-Glycero-3-phospho-1-inositol; Glycerophosphoserine; Beta D-Galactose; D-Galactose; D-Glucosamine; Glycolaldehyde; D-Glucose; Alpha D-glucose; L-Glutamine; L-Glutamate; Beta-1,3/1,4-glucan (Barley, n=4, Glc beta1->3,4 Glc); Beta-1,3/1,4-glucan (Barley, n=6, Glc beta1->3,4 Glc); Glutarate; Gly asn L; Gly asp L; Glycine; Gly glu L; Gly pro L C7H12N2O3; D-Glyceraldehyde; Glycine betaine; Glycerol 3-phosphate; Glycerol; Glycolate; Reduced glutathione; Guanine; Hydrogen; H2O; Hydrogen sulfide; H+; L-Histidine; Hexanoate (n-C6:0); Hypoxanthine; Isobutanol; L-Isoleucine; Myo-Inositol; Iron bound extracellular staphyloferrin A; Iron bound extracellular staphyloferrin B; Potassium; Lactose; L-Leucine; Lipoate; Laminaribiose; L-Lysine; D-Malate; L-Malate; Maltose; Maltoheptaose; Maltohexaose; Maltotriose; Maltotetraose; D-Mannose; Melibiose; Methanol; Met L ala L C8H16N2O3S; D-Methionine; L-Methionine; L methionine R oxide; L Methionine S oxide; Magnesium; S-Methyl-L-methionine; Manganese; D-Mannitol; Molybdate; Methanesulfonate; Nicotinate; Ammonium; Nitrite; Nitrate.

Boundary reactions, extracellular space, both ways: O2; Octadecenoate (n-C18:1); Octanoate (n-C8:0); Ornithine; Phenylacetaldehyde; Phenylethyl alcohol; Phenethylamine; L-Phenylalanine; Protoheme; Phosphate; Propionate (n-C3:0); Propanoyl phosphate; Diphosphate; L-Proline; Proline-histidine-glutamine tripeptide; O-Phospho-L-serine; Putrescine; Pyoverdine P putida specific; Pyruvate; Alpha-D-Ribose 5-phosphate; Raffinose; Ribitol; D-Ribose; Riboflavin C17H20N4O6; L-Rhamnose; Sulfur; Salmochelin-S4; Salmochelin-S4-Fe-III; D-Sorbitol; D-Serine; L-Serine; Serine-glutamine-glycine tripeptide; Shikimate; Sulfate; Spermidine; Starch; Staphyloferrin A; Staphyloferrin B; Succinate; Sucrose; L-tartrate; Thiamin; L-Threonine; L-Threonine O-3-phosphate; Thymine; 2 4 6 Trinitrotoluene; Trehalose; L-Tryptophan; Thiosulfate; Trithionate; L-Tyrosine; Undecaprenyl diphosphate; Undecaprenyl phosphate; UMP; Uracil; Urate; Urea; Uridine; L-Valine; Xanthine; Xylotriose; D-Xylose; Xylan (4 backbone units, 1 glcur side chain); Xylobiose; Zinc.